Pseudomonas_aeruginosa_UCBPP-PA14_SEED_model (liaochen1988/Source_code_for_Pseudomonas_Metabolomics_Paper): genome-scale metabolic model of Pseudomonas aeruginosa
File PA_UCBPP-PA14_GMM.sbml in the GitHub repository liaochen1988/Source_code_for_Pseudomonas_Metabolomics_Paper.

The model has 1553 reactions, 1677 metabolites and 980 genes. Metabolites by compartment: cytosol_0 1491, extracellular_0 186.
The model file names no subsystems; reactions are grouped by the subsystem or pathway that their identifiers have in BiGG, VMH, KEGG or MetaCyc, so a group may be only a fragment of its pathway.

Subsystems (reactions, genes):
- Reactions with no subsystem: 425, 312
- Transport: 107, 133
- Exchange and demand reactions: 95, 0
- Purine metabolism: 55, 58
- Pyrimidine metabolism: 39, 39
- Arginine and proline metabolism: 35, 48
- Glycine, serine and threonine metabolism: 32, 58
- Porphyrin and chlorophyll metabolism: 30, 21
- Fatty acid biosynthesis: 23, 16
- Valine, leucine and isoleucine degradation: 22, 34
- Glycolysis / Gluconeogenesis: 22, 36
- Cysteine and methionine metabolism: 21, 30
- Histidine metabolism: 20, 31
- Phenylalanine, tyrosine and tryptophan biosynthesis: 20, 27
- Fatty acid elongation: 19, 19
- Glyoxylate and dicarboxylate metabolism: 19, 35
- Alanine, aspartate and glutamate metabolism: 18, 24
- Lipopolysaccharide biosynthesis: 18, 14
- Pyruvate metabolism: 15, 18
- Amino sugar and nucleotide sugar metabolism: 14, 12
- Tyrosine metabolism: 14, 17
- Ubiquinone and other terpenoid-quinone biosynthesis: 14, 17
- Pentose phosphate pathway: 14, 18
- Folate biosynthesis: 13, 13
- Vitamin B6 metabolism: 13, 13
- Propanoate metabolism: 13, 15
- Pantothenate and CoA biosynthesis: 13, 13
- Terpenoid backbone biosynthesis: 13, 8
- Lysine degradation: 12, 12
- Nicotinate and nicotinamide metabolism: 11, 17
- Benzoate degradation: 10, 14
- Fructose and mannose metabolism: 10, 12
- Citrate cycle (TCA cycle): 10, 14
- Tryptophan metabolism: 10, 9
- Biosynthesis of unsaturated fatty acids: 10, 1
- One carbon pool by folate: 10, 7
- beta-Alanine metabolism: 9, 28
- Riboflavin metabolism: 9, 10
- Phenylalanine metabolism: 9, 21
- Glycerophospholipid metabolism: 9, 13
- Valine, leucine and isoleucine biosynthesis: 8, 7
- Lysine biosynthesis: 8, 4
- Glutathione metabolism: 7, 16
- Peptidoglycan biosynthesis: 7, 5
- Pentose and glucuronate interconversions: 7, 11
- Primary bile acid biosynthesis: 7, 10
- Starch and sucrose metabolism: 7, 5
- Aminobenzoate degradation: 7, 8
- Fatty Acid Degradation: 7, 26
- Retinol metabolism: 7, 8
- Naphthalene degradation: 7, 6
- Streptomycin biosynthesis: 6, 7
- Chlorocyclohexane and chlorobenzene degradation: 6, 5
- Thiamine metabolism: 6, 5
- Inositol phosphate metabolism: 6, 11
- Anthocyanin biosynthesis: 6, 1
- Nitrogen metabolism: 5, 5
- Phenylpropanoid biosynthesis: 5, 2
- Taurine and hypotaurine metabolism: 5, 6
- Carbon fixation in photosynthetic organisms: 5, 6
- Geraniol degradation: 4, 6
- D-Glutamine and D-glutamate metabolism: 4, 4
- Sulfur metabolism: 4, 6
- Isoquinoline alkaloid biosynthesis: 4, 2
- Biotin metabolism: 4, 4
- Limonene and pinene degradation: 3, 2
- Methane metabolism: 3, 5
- alpha-Linolenic acid metabolism: 3, 5
- Phosphonate and phosphinate metabolism: 3, 4
- Zeatin biosynthesis: 3, 2
- Ascorbate and aldarate metabolism: 3, 4
- Steroid biosynthesis: 3, 2
- Galactose metabolism: 3, 4
- Butanoate metabolism: 3, 8
- Polycyclic aromatic hydrocarbon degradation: 3, 2
- Chloroalkane and chloroalkene degradation: 3, 7
- Drug metabolism - cytochrome P450: 3, 5
- Synthesis and degradation of ketone bodies: 3, 4
- Glycerolipid metabolism: 3, 15
- Caprolactam degradation: 2, 2
- glycerol-3-phosphate to cytochrome bo oxidase electron transfer: 2, 2
- L-idonate degradation: 2, 1
- Fluorobenzoate degradation: 2, 1
- Carbon fixation pathways in prokaryotes: 2, 5
- Cyanoamino acid metabolism: 2, 5
- catechol degradation to beta-ketoadipate: 2, 2
- Arachidonic acid metabolism: 2, 3
- Ether lipid metabolism: 2, 1
- D-Arginine and D-ornithine metabolism: 2, 3
- superpathway of chorismate metabolism: 2, 3
- Lipid A-core biosynthesis (E. coli K-12): 2, 1
- adenosylcobalamin biosynthesis II (aerobic): 2, 3
- D-Alanine metabolism: 2, 2
- Toluene degradation: 2, 6
- aerobic respiration I (cytochrome c): 2, 6
- long-chain fatty acid activation: 2, 4
- Drug metabolism - other enzymes: 2, 2
- Biosynthesis of siderophore group nonribosomal peptides: 1, 2
- superpathway of purines degradation in plants: 1, 1
- (aminomethyl)phosphonate degradation: 1, 1
- Sphingolipid metabolism: 1, 1
- kievitone detoxification: 1, 2
- anaerobic aromatic compound degradation (Thauera aromatica): 1, 1
- pyruvate fermentation to opines: 1, 1
- Flavonoid biosynthesis: 1, 2
- Monoterpenoid biosynthesis: 1, 1
- fructan biosynthesis: 1, 2
- Steroid hormone biosynthesis: 1, 1
- glycerol degradation I: 1, 1
- citrate lyase activation: 1, 1
- superpathway of phospholipid biosynthesis I (bacteria): 1, 1
- Clavulanic acid biosynthesis: 1, 1
- acetyl-CoA fermentation to butanoate II: 1, 1
- Bisphenol degradation: 1, 1
- Lipoic acid metabolism: 1, 1
- Indole alkaloid biosynthesis: 1, 2
- superoxide radicals degradation: 1, 2
- choline-O-sulfate degradation: 1, 1
- TCA cycle VII (acetate-producers): 1, 2
- Flavone and flavonol biosynthesis: 1, 1
- rubber biosynthesis: 1, 1
- sophoraflavanone G biosynthesis: 1, 1
- formaldehyde oxidation II (glutathione-dependent): 1, 1
- superpathway of phospholipid biosynthesis II (plants): 1, 1
- ATP biosynthesis: 1, 6
- Stilbenoid, diarylheptanoid and gingerol biosynthesis: 1, 1
- Isoflavonoid biosynthesis: 1, 1
- L-carnitine degradation II: 1, 1
- superpathway of methylglyoxal degradation: 1, 1
- acetoin degradation: 1, 3
- L-carnitine degradation I: 1, 1
- Selenocompound metabolism: 1, 1
- Metabolism of xenobiotics by cytochrome P450: 1, 5
- Glycosphingolipid biosynthesis - ganglio series: 1, 1
- pyruvate fermentation to hexanol (engineered): 1, 2
- L-lysine biosynthesis V: 1, 1
- L-valine degradation I: 1, 1
- Sesquiterpenoid and triterpenoid biosynthesis: 1, 1
- Atrazine degradation: 1, 2
- superpathway of cytosolic glycolysis (plants), pyruvate dehydrogenase and TCA cycle: 1, 4
- Styrene degradation: 1, 3
- Polyketide sugar unit biosynthesis: 1, 2
- L-cysteine degradation III: 1, 1
- pentose phosphate pathway (oxidative branch) I: 1, 2
- beta-alanine biosynthesis II: 1, 1
- 2'-deoxymugineic acid phytosiderophore biosynthesis: 1, 1
- superpathway of branched chain amino acid biosynthesis: 1, 0
- superpathway of (Kdo)2-lipid A biosynthesis: 1, 0

Biomass reaction GramNegativeBiomass auto biomass: 0.00309647 TPP + 0.00309647 Spermidine + 0.00309647 NAD + 0.00309647 Zn2+ + Protein biosynthesis + 0.010648 Diisoheptadecanoylphosphatidylglycerol + 0.00309647 10-Formyltetrahydrofolate + 0.219088 L-Glutamate + 0.00309647 Fe2+ + 0.010648 Diisoheptadecanoylphosphatidylethanolamine + 0.219088 L-Glutamine + 0.200831 L-Asparagine + 0.0212374 dGTP + 0.427934 L-Alanine + 0.010648 Phosphatidylglycerol dioctadecanoyl + 35.5403 H2O + 0.352233 L-Valine + 0.00309647 Mg + 0.00309647 Putrescine + 0.00309647 Calomide + DNA replication + 40.1102 ATP + 0.00309647 Ubiquinone-8 + 0.200831 L-Aspartate + 0.154519 L-Phenylalanine + 0.0250106 Bactoprenyl diphosphate + 0.00309647 Heme + 0.00309647 NADP + 0.00309647 Menaquinone 8 + 0.0841036 CTP + 0.00309647 Sulfate + 0.00309647 FAD + 0.0107986 TTP + 0.241799 L-Isoleucine + 0.00309647 Ca2+ + 0.010648 Isoheptadecanoylcardiolipin (B. subtilis) + 0.0908319 UTP + 0.00309647 Siroheme + 0.00309647 Mn2+ + 0.00309647 Cl- + 0.375389 L-Leucine + 0.00309647 Riboflavin + 0.00309647 5-Methyltetrahydrofolate + 0.0107986 dATP + 0.127801 L-Methionine + 0.00309647 Tetrahydrofolate + 0.00309647 Co2+ + 0.010648 Stearoylcardiolipin (B. subtilis) + 0.0212374 dCTP + 0.211073 L-Threonine + 0.246697 L-Arginine + 0.285438 L-Lysine + 0.00309647 ACP + 0.50987 Glycine + 0.0250106 core oligosaccharide lipid A + 0.179456 L-Serine + 0.0472019 L-Tryptophan + 0.010648 Dianteisoheptadecanoylphosphatidylethanolamine + 0.120677 L-Tyrosine + 0.00309647 fe3 + 0.010648 Dianteisoheptadecanoylphosphatidylglycerol + 0.0250106 Peptidoglycan polymer (n subunits) + 0.00309647 S-Adenosyl-L-methionine + 0.0792636 L-Histidine + 0.00309647 Pyridoxal phosphate + 0.00309647 K+ + 0.010648 Anteisoheptadecanoylcardiolipin (B. subtilis) + 0.184355 L-Proline + 0.0761465 L-Cysteine + 0.135407 GTP + 0.00309647 CoA + 0.00309647 2-Demethylmenaquinone 8 + 0.00309647 GSH + RNA transcription + 0.00309647 Cu2+ + 0.010648 phosphatidylethanolamine dioctadecanoyl => 0.00309647 Dimethylbenzimidazole + 40 ADP + 0.0250106 Peptidoglycan polymer (n-1 subunits) + 0.00309647 apo-ACP + 40 H+ + 0.00309647 Cobinamide + 39.9969 Phosphate + Biomass + 0.48459 PPi